model (LewisLabUCSD/iCHO3K): GLUTAMATE METABOLISM
Organism: an organism or community that the file does not name
15 reactions and 13 genes.

reaction | equation | compartment | EC | gene rule | PMID
ALATA_L: L-alanine transaminase | 2-Oxoglutarate + L-alanine ⇌ L-glutamate(1-) + pyruvate | cytosol | 2.6.1.2 | (100760506) or (100768176) | -
GLNS: glutamine synthetase | Ammonium + ATP(4-) + L-glutamate(1-) → H+ + ADP(3-) + phosphate + L-glutamine | cytosol | 6.3.1.2 | 100764163 | -
GLUN: glutaminase | H2O + L-glutamine → Ammonium + L-glutamate(1-) | cytosol | 1.4.1.13, 1.4.7.1, 3.5.1.2 | - | -
GLUDC: Glutamate Decarboxylase | H+ + L-glutamate(1-) → CO2 + 4-Aminobutanoate, GABA | cytosol | 4.1.1.15 | (100765882) or (100757642) | -
CBPSam: carbamoyl-phosphate synthase (ammonia) (mitochondria | 2 ATP(4-) + Bicarbonate + Ammonium → 2 H+ + 2 ADP(3-) + phosphate + Carbamoyl phosphate | mitochondrion | 6.3.4.16, 6.3.5.5 | 100760467 | -
GLUNm: glutaminase (mitochondrial) | H2O + L-glutamine → L-glutamate(1-) + Ammonium | mitochondrion | 1.4.1.13, 1.4.7.1, 3.5.1.2 | (100689202) or (100774486) | -
ABTArm: 4-aminobutyrate transaminase, reversible (mitochondrial) | 2-Oxoglutarate + 4-Aminobutanoate, GABA ⇌ L-glutamate(1-) + Succinic semialdehyde | mitochondrion | 2.6.1.19 | 100765485 | -
GLUDxm: glutamate dehydrogenase (NAD) (mitochondrial) | H2O + NAD(1-) + L-glutamate(1-) ⇌ H+ + NADH(2-) + 2-Oxoglutarate + Ammonium | mitochondrion | - | 100759948 | -
GLUDym: glutamate dehydrogenase (NADP), mitochondrial | H2O + NADP(-3) + L-glutamate(1-) ⇌ H+ + NADPH(-4) + 2-Oxoglutarate + Ammonium | mitochondrion | 1.4.1.13, 1.4.1.3, 1.4.1.4 | 100759948 | -
GTHOm: glutathione oxidoreductase | H+ + NADPH(-4) + Oxidized glutathione → NADP(-3) + 2 Reduced glutathione | mitochondrion | 1.8.1.7 | 100757970 | -
r0179: Succinate-semialdehyde:NADP+ oxidoreductase Glutamate metabolism / Tyrosine metabolism / Butanoate metabolism EC:1.2.1.16 | H2O + NADP(-3) + Succinic semialdehyde ⇌ 2 H+ + NADPH(-4) + Succinate | mitochondrion | 1.2.1.16, 1.2.1.79 | - | -
r0464: 4-Aminobutyraldehyde:NAD+ oxidoreductase Urea cycle and metabolism of amino groups EC:1.2.1.3 | H2O + NADP(-3) + 4-Aminobutanal ⇌ 2 H+ + NADPH(-4) + 4-Aminobutanoate, GABA | mitochondrion | - | - | -
SSALxm: succinate-semialdehyde dehydrogenase (NAD) reversible (mitochondrial) | H2O + NAD(1-) + Succinic semialdehyde ⇌ 2 H+ + NADH(2-) + Succinate | mitochondrion | 1.2.1.16, 1.2.1.24 | 100764462 | -
GTHO: glutathione oxidoreductase | H+ + NADPH(-4) + Oxidized glutathione → NADP(-3) + 2 Reduced glutathione | cytosol | - | 100757970 | -
P5CDm: 1-pyrroline-5-carboxylate dehydrogenase, mitochondrial | 2 H2O + NAD(1-) + 1-Pyrroline-5-carboxylate → H+ + NADH(2-) + L-glutamate(1-) | mitochondrion | 1.2.1.88, 1.5.1.12 | 100764994 | -

Genes: 100764163, 100765882, 100757642, 100765485, 100760506, 100768176, 100760467, 100759948, 100689202, 100774486, 100757970, 100764994, 100764462